Exchange/demand reaction in Shewanella baltica
Subsystem of Shewanella_baltica_A7_bc53_testmultiplegenomes (TheMEMOLab/SalmonMicrobialGenomeAtlas_SMGA), a genome-scale metabolic model of Shewanella baltica. It holds 141 reactions and 104 genes.

- ATP + Water -> ADP + proton + hydrogenphosphate in the cytosol. Demand for ATP, Cytosolic, no gene assigned.
- -> DNA replication in the cytosol. DNA replication, encoded by Shewanella_baltica_A7_bc53__testmultiplegenomes.RAST.CDS.2720 or (Shewanella_baltica_A7_bc53__testmultiplegenomes.RAST.CDS.1833 and Shewanella_baltica_A7_bc53__testmultiplegenomes.RAST.CDS.1834 and Shewanella_baltica_A7_bc53__testmultiplegenomes.RAST.CDS.3255 and Shewanella_baltica_A7_bc53__testmultiplegenomes.RAST.CDS.2336 and Shewanella_baltica_A7_bc53__testmultiplegenomes.RAST.CDS.1 and Shewanella_baltica_A7_bc53__testmultiplegenomes.RAST.CDS.1875 and Shewanella_baltica_A7_bc53__testmultiplegenomes.RAST.CDS.2 and Shewanella_baltica_A7_bc53__testmultiplegenomes.RAST.CDS.5 and Shewanella_baltica_A7_bc53__testmultiplegenomes.RAST.CDS.4220 and (Shewanella_baltica_A7_bc53__testmultiplegenomes.RAST.CDS.1966 or Shewanella_baltica_A7_bc53__testmultiplegenomes.RAST.CDS.1964 or Shewanella_baltica_A7_bc53__testmultiplegenomes.RAST.CDS.1965) and (Shewanella_baltica_A7_bc53__testmultiplegenomes.RAST.CDS.2102 or Shewanella_baltica_A7_bc53__testmultiplegenomes.RAST.CDS.2103) and Shewanella_baltica_A7_bc53__testmultiplegenomes.RAST.CDS.2147 and Shewanella_baltica_A7_bc53__testmultiplegenomes.RAST.CDS.4316 and Shewanella_baltica_A7_bc53__testmultiplegenomes.RAST.CDS.1101) or Shewanella_baltica_A7_bc53__testmultiplegenomes.RAST.CDS.3080 or Shewanella_baltica_A7_bc53__testmultiplegenomes.RAST.CDS.3476 or Shewanella_baltica_A7_bc53__testmultiplegenomes.RAST.CDS.3565.
- -> Protein biosynthesis in the cytosol. Protein biosynthesis, encoded by (Shewanella_baltica_A7_bc53__testmultiplegenomes.RAST.CDS.212 and Shewanella_baltica_A7_bc53__testmultiplegenomes.RAST.CDS.241 and Shewanella_baltica_A7_bc53__testmultiplegenomes.RAST.CDS.1103 and Shewanella_baltica_A7_bc53__testmultiplegenomes.RAST.CDS.4068 and Shewanella_baltica_A7_bc53__testmultiplegenomes.RAST.CDS.3111 and Shewanella_baltica_A7_bc53__testmultiplegenomes.RAST.CDS.236 and Shewanella_baltica_A7_bc53__testmultiplegenomes.RAST.CDS.3751 and Shewanella_baltica_A7_bc53__testmultiplegenomes.RAST.CDS.3563 and Shewanella_baltica_A7_bc53__testmultiplegenomes.RAST.CDS.239 and Shewanella_baltica_A7_bc53__testmultiplegenomes.RAST.CDS.4057 and Shewanella_baltica_A7_bc53__testmultiplegenomes.RAST.CDS.3750 and Shewanella_baltica_A7_bc53__testmultiplegenomes.RAST.CDS.225 and Shewanella_baltica_A7_bc53__testmultiplegenomes.RAST.CDS.2827 and Shewanella_baltica_A7_bc53__testmultiplegenomes.RAST.CDS.223 and Shewanella_baltica_A7_bc53__testmultiplegenomes.RAST.CDS.3536 and Shewanella_baltica_A7_bc53__testmultiplegenomes.RAST.CDS.238 and Shewanella_baltica_A7_bc53__testmultiplegenomes.RAST.CDS.224 and Shewanella_baltica_A7_bc53__testmultiplegenomes.RAST.CDS.4552 and Shewanella_baltica_A7_bc53__testmultiplegenomes.RAST.CDS.2783 and Shewanella_baltica_A7_bc53__testmultiplegenomes.RAST.CDS.4317 and Shewanella_baltica_A7_bc53__testmultiplegenomes.RAST.CDS.213 and Shewanella_baltica_A7_bc53__testmultiplegenomes.RAST.CDS.233 and Shewanella_baltica_A7_bc53__testmultiplegenomes.RAST.CDS.1331 and Shewanella_baltica_A7_bc53__testmultiplegenomes.RAST.CDS.3350 and Shewanella_baltica_A7_bc53__testmultiplegenomes.RAST.CDS.3490 and Shewanella_baltica_A7_bc53__testmultiplegenomes.RAST.CDS.240 and Shewanella_baltica_A7_bc53__testmultiplegenomes.RAST.CDS.2448 and Shewanella_baltica_A7_bc53__testmultiplegenomes.RAST.CDS.227 and Shewanella_baltica_A7_bc53__testmultiplegenomes.RAST.CDS.3270 and Shewanella_baltica_A7_bc53__testmultiplegenomes.RAST.CDS.950 and Shewanella_baltica_A7_bc53__testmultiplegenomes.RAST.CDS.217 and Shewanella_baltica_A7_bc53__testmultiplegenomes.RAST.CDS.3477 and Shewanella_baltica_A7_bc53__testmultiplegenomes.RAST.CDS.244 and Shewanella_baltica_A7_bc53__testmultiplegenomes.RAST.CDS.230 and Shewanella_baltica_A7_bc53__testmultiplegenomes.RAST.CDS.14 and Shewanella_baltica_A7_bc53__testmultiplegenomes.RAST.CDS.13 and Shewanella_baltica_A7_bc53__testmultiplegenomes.RAST.CDS.243 and Shewanella_baltica_A7_bc53__testmultiplegenomes.RAST.CDS.247 and Shewanella_baltica_A7_bc53__testmultiplegenomes.RAST.CDS.4069 and Shewanella_baltica_A7_bc53__testmultiplegenomes.RAST.CDS.4060 and Shewanella_baltica_A7_bc53__testmultiplegenomes.RAST.CDS.228 and Shewanella_baltica_A7_bc53__testmultiplegenomes.RAST.CDS.226 and Shewanella_baltica_A7_bc53__testmultiplegenomes.RAST.CDS.221 and Shewanella_baltica_A7_bc53__testmultiplegenomes.RAST.CDS.235 and Shewanella_baltica_A7_bc53__testmultiplegenomes.RAST.CDS.1199 and Shewanella_baltica_A7_bc53__testmultiplegenomes.RAST.CDS.234 and Shewanella_baltica_A7_bc53__testmultiplegenomes.RAST.CDS.229 and Shewanella_baltica_A7_bc53__testmultiplegenomes.RAST.CDS.3658 and Shewanella_baltica_A7_bc53__testmultiplegenomes.RAST.CDS.2451 and Shewanella_baltica_A7_bc53__testmultiplegenomes.RAST.CDS.4899 and Shewanella_baltica_A7_bc53__testmultiplegenomes.RAST.CDS.2450 and Shewanella_baltica_A7_bc53__testmultiplegenomes.RAST.CDS.2826 and Shewanella_baltica_A7_bc53__testmultiplegenomes.RAST.CDS.424 and Shewanella_baltica_A7_bc53__testmultiplegenomes.RAST.CDS.222 and Shewanella_baltica_A7_bc53__testmultiplegenomes.RAST.CDS.35 and Shewanella_baltica_A7_bc53__testmultiplegenomes.RAST.CDS.425 and Shewanella_baltica_A7_bc53__testmultiplegenomes.RAST.CDS.218 and Shewanella_baltica_A7_bc53__testmultiplegenomes.RAST.CDS.3493 and Shewanella_baltica_A7_bc53__testmultiplegenomes.RAST.CDS.4314 and Shewanella_baltica_A7_bc53__testmultiplegenomes.RAST.CDS.1715 and Shewanella_baltica_A7_bc53__testmultiplegenomes.RAST.CDS.2316 and Shewanella_baltica_A7_bc53__testmultiplegenomes.RAST.CDS.3655 and Shewanella_baltica_A7_bc53__testmultiplegenomes.RAST.CDS.237 and Shewanella_baltica_A7_bc53__testmultiplegenomes.RAST.CDS.2461 and Shewanella_baltica_A7_bc53__testmultiplegenomes.RAST.CDS.2139 and Shewanella_baltica_A7_bc53__testmultiplegenomes.RAST.CDS.2996 and Shewanella_baltica_A7_bc53__testmultiplegenomes.RAST.CDS.245 and Shewanella_baltica_A7_bc53__testmultiplegenomes.RAST.CDS.231 and Shewanella_baltica_A7_bc53__testmultiplegenomes.RAST.CDS.232 and Shewanella_baltica_A7_bc53__testmultiplegenomes.RAST.CDS.4058) or Shewanella_baltica_A7_bc53__testmultiplegenomes.RAST.CDS.3254 or Shewanella_baltica_A7_bc53__testmultiplegenomes.RAST.CDS.2798 or Shewanella_baltica_A7_bc53__testmultiplegenomes.RAST.CDS.211 or Shewanella_baltica_A7_bc53__testmultiplegenomes.RAST.CDS.214.
- -> RNA transcription in the cytosol. RNA transcription, encoded by (Shewanella_baltica_A7_bc53__testmultiplegenomes.RAST.CDS.215 or Shewanella_baltica_A7_bc53__testmultiplegenomes.RAST.CDS.216) and Shewanella_baltica_A7_bc53__testmultiplegenomes.RAST.CDS.1195 and Shewanella_baltica_A7_bc53__testmultiplegenomes.RAST.CDS.4898 and Shewanella_baltica_A7_bc53__testmultiplegenomes.RAST.CDS.3566 and (Shewanella_baltica_A7_bc53__testmultiplegenomes.RAST.CDS.1779 or Shewanella_baltica_A7_bc53__testmultiplegenomes.RAST.CDS.1778) and Shewanella_baltica_A7_bc53__testmultiplegenomes.RAST.CDS.3502 and Shewanella_baltica_A7_bc53__testmultiplegenomes.RAST.CDS.246 and (Shewanella_baltica_A7_bc53__testmultiplegenomes.RAST.CDS.216 or Shewanella_baltica_A7_bc53__testmultiplegenomes.RAST.CDS.215).
Boundary reactions, cytosol, leaves the system: 5-deoxyribose; 5-Methylthio-D-ribose; KDO(2)-lipid IV(A) with laurate.
Boundary reactions, cytosol, both ways: 4,5-dihydroxy-2,3-pentanedione; Produced biomass.
Boundary reactions, extracellular space, both ways: 2-Demethylmenaquinone 8; 2-Hydroxyphenylacetate; Acetate; Acetoacetate; Acetaldehyde; N-acetyl-D-glucosamine; Adenine; Adenosylcobalamin; D-alanine; L-alanine; L-alanyl-L-aspartate; L-alanyl-L-glutamine; L-alanyl-L-glutamate; L-alanylglycine; L-alanyl-L-histidine; L-alanyl-L-leucine; L-alanyl-L-threonine; S-Adenosyl-L-methionine; Arbutin; L-arginine; L-asparagine; L-aspartate; Biotin; Butyrate; calcium(2+); Cob(I)alamin; Cadmium; L-cysteinylglycine; Methane; Choline; Citrate; Chloride; Carbon dioxide; Co2+; Cu2+; L-cysteine; Cytidine; 2-deoxyadenosine; Deoxycytidine; laurate; Enterochelin; Ethanol; Fe2+; Fe3+; Fe-enterobactin; Folate; Formate; D-Fructose; Fumarate; galactitol; D-Glucosamine; glycolaldehyde; D-glucose; L-glutamine; L-glutamate; Glycine; Glycyl-L-asparagine; Glycyl-L-aspartate; glycine betaine; Gly-Cys; Glycyl-L-glutamine; Glycyl-L-glutamate; Glycylleucine; Glycyl-L-methionine; Glycylphenylalanine; Glycylproline; Glycyl-L-tyrosine; Guanosine; proton; Hydrogen; Water; Hexadecanoate (n-C16:0); Hg2+; L-histidine; Hypoxanthine; L-isoleucine; Inosine; potassium; D-lactate; L-lactate; lanosterol; L-leucine; L-lysine; L-malate; Maltose; D-Mannose; methanol; L-methionine; L-methionyl-L-alanine; magnesium; Mn2+; D-Mannitol; Menaquinone 8; Sodium; Nicotinate; Ammonium; NMN; O2; octadecanoate (n-C18:0); Ornithine; oxalate(2-); Lead; L-phenylalanine; Protoheme; hydrogenphosphate; (R)-Pantothenate; Diphosphate; L-proline; Putrescine; Pyridoxal; Ubiquinone-8; Riboflavin; Salicin; D-glucitol; L-serine; Siroheme; sulfate; Spermidine; Succinate; Sucrose; Thiamin; L-threonine; Thymidine; Trehalose; L-tryptophan; thiosulfate(2-); tetradecanoate (n-C14:0); L-tyrosine; uracil; Uridine; L-valine; Zinc.